De Novo Triacylglycerol Biosynthesis TG(18:1(9Z)/20:5(5Z,8Z,11Z,14Z,17Z)/20:3(5Z,8Z,11Z)) (SMP0155218)

Organism: Bos taurus
Category: Metabolite Pathway / Metabolic
Propagated by homology from SMP0022517

Description:
A triglyceride (TG, triacylglycerol, TAG, or triacylglyceride) is an ester derived from glycerol and three fatty acids. Triglycerides are the main constituents of body fat in humans and other animals, as well as vegetable fat. They are also present in the blood to enable the bidirectional transference of adipose fat and blood glucose from the liver, and are a major component of human skin oils. (Wikipedia) De novo biosynthesis of triglycerides is also known as the phosphatidic acid pathway, and it is mainly associated with the liver and adipose tissue. All membrane-localized enzymes are coloured dark green in the image. First, dihydroxyacetone phosphate (or glycerone phosphate) from glycolysis is used by the cytosolic enzyme glycerol-3-phosphate dehydrogenase [NAD(+)] to synthesize sn-glycerol 3-phosphate. Second, the mitochondrial outer membrane enzyme glycerol-3-phosphate acyltransferase esterifies an acyl-group to the sn-1 position of sn-glycerol 3-phosphate to form 1-acyl-sn-glycerol 3-phosphate (lysophosphatidic acid or LPA). The next three steps are localized to the endoplasmic reticulum membrane. The enzyme 1-acyl-sn-glycerol-3-phosphate acyltransferase converts LPA into phosphatidic acid (1,2-diacyl-sn-glycerol 3-phosphate) by esterifying an acyl-group to the sn-2 position of the glycerol backbone. Next, magnesium-dependent phosphatidate phosphatase catalyzes the conversion of phosphatidic acid into diacylglycerol. Last, the enzyme diacylglycerol O-acyltransferase synthesizes triacylglycerol from diacylglycerol and a fatty acyl-CoA.

Reactions among these elements:
1. Dihydroxyacetone phosphate + NADH => Glycerol 3-phosphate + NAD; catalyst: Glycerol-3-phosphate dehydrogenase [NAD(+)], cytoplasmic (GPD1)
2. Oleoyl-CoA + Glycerol 3-phosphate => Coenzyme A + LysoPA(18:1(9Z)/0:0); catalyst: Glycerol-3-phosphate acyltransferase (GNPAT), glycerol-3-phosphate acyltransferase
3. LysoPA(18:1(9Z)/0:0) + Eicosapentaenoyl-CoA => Coenzyme A + PA(18:1(9Z)/20:5(5Z,8Z,11Z,14Z,17Z)); catalyst: 1-Acyl-sn-glycerol-3-phosphate acyltransferase (AGPAT1)
4. PA(18:1(9Z)/20:5(5Z,8Z,11Z,14Z,17Z)) + Water => DG(18:1(9Z)/20:5(5Z,8Z,11Z,14Z,17Z)/0:0) + Phosphate; catalyst: Phosphatidate phosphatase
5. DG(18:1(9Z)/20:5(5Z,8Z,11Z,14Z,17Z)/0:0) + Meadoyl-CoA => TG(18:1(9Z)/20:5(5Z,8Z,11Z,14Z,17Z)/20:3(5Z,8Z,11Z)) + Coenzyme A; catalyst: Diacylglycerol O-acyltransferase

Proteins:
Glycerol-3-phosphate dehydrogenase [NAD(+)], cytoplasmic (GPD1, Q5EA88)

Metabolites:
Coenzyme A; DG(18:1(9Z)/20:5(5Z,8Z,11Z,14Z,17Z)/0:0); Dihydroxyacetone phosphate; Eicosapentaenoyl-CoA; Glycerol 3-phosphate; Hydrogen Ion; LysoPA(18:1(9Z)/0:0); Meadoyl-CoA; NAD; NADH; Oleoyl-CoA; PA(18:1(9Z)/20:5(5Z,8Z,11Z,14Z,17Z)); Phosphate; TG(18:1(9Z)/20:5(5Z,8Z,11Z,14Z,17Z)/20:3(5Z,8Z,11Z)); Water

References:
PMID 16305752, PMID 16276094, PMID 11860120, PMID 19393038, PMID 11827942, PMID 12077321